Pentose phosphate pathway in Bacteroides sp. N54.MGS-20
Subsystem of 1637511.0 (lanl/friendlyNets), a genome-scale metabolic model of Bacteroides sp. N54.MGS-20. It holds 13 reactions and 13 genes.
The model file names no subsystems; reactions are grouped by the subsystem or pathway that their identifiers have in BiGG, VMH, KEGG or MetaCyc, so a group may be only a fragment of its pathway.

- D-Ribose + ATP -> ADP + H+ + ribose-5-phosphate in the cytosol. ATP:D-ribose 5-phosphotransferase (EC 2.7.1.15), encoded by WP_005781950.1.
- ribose-5-phosphate <-> D-Ribulose5-phosphate in the cytosol. D-ribose-5-phosphate aldose-ketose-isomerase (EC 5.3.1.6), encoded by WP_005776435.1 or WP_122142505.1.
- D-Ribulose5-phosphate <-> D-Xylulose5-phosphate in the cytosol. D-Ribulose-5-phosphate 3-epimerase (EC 5.1.3.1), encoded by WP_005781503.1.
- Glyceraldehyde3-phosphate + Sedoheptulose7-phosphate <-> ribose-5-phosphate + D-Xylulose5-phosphate in the cytosol. Sedoheptulose-7-phosphate:D-glyceraldehyde-3-phosphate glycolaldehyde transferase (EC 2.2.1.1), encoded by WP_122142378.1.
- ATP + ribose-5-phosphate <-> AMP + H+ + PRPP in the cytosol. ATP:D-ribose-5-phosphate diphosphotransferase (EC 2.7.6.1), encoded by WP_005777652.1.
- Ribose 1-phosphate <-> ribose-5-phosphate in the cytosol. D-Ribose 1,5-phosphomutase (EC 5.4.2.2, 5.4.2.7), encoded by WP_022012117.1.
- ATP + 2-keto-3-deoxygluconate -> ADP + H+ + 2-Keto-3-deoxy-6-phosphogluconate in the cytosol. ATP:2-dehydro-3-deoxy-D-gluconate 6-phosphotransferase (EC 2.7.1.178, 2.7.1.45), encoded by WP_122143490.1.
- 2-Keto-3-deoxy-6-phosphogluconate <-> Pyruvate + Glyceraldehyde3-phosphate in the cytosol. 2-dehydro-3-deoxy-D-gluconate-6-phosphate D-glyceraldehyde-3-phosphate-lyase (EC 4.1.2.-, 4.1.2.14), encoded by WP_122143489.1.
- Sedoheptulose7-phosphate + Glyceraldehyde3-phosphate <-> D-fructose-6-phosphate + D-Erythrose4-phosphate in the cytosol. sedoheptulose-7-phosphate:D-glyceraldehyde-3-phosphate glyceronetransferase (EC 2.2.1.2), encoded by WP_005780531.1.
- deoxyribose-5-phosphate <-> Acetaldehyde + Glyceraldehyde3-phosphate in the cytosol. 2-deoxy-D-ribose-5-phosphate acetaldehyde-lyase (D-glyceraldehyde-3-phosphate-forming) (EC 4.1.2.4), encoded by WP_005812349.1.
- 6-phospho-D-glucono-1-5-lactone + H2O -> H+ + 6-Phospho-D-gluconate in the cytosol. 6-Phospho-D-glucono-1,5-lactone lactonohydrolase (EC 3.1.1.31), encoded by WP_005776655.1.
- NADP + 6-Phospho-D-gluconate -> NADPH + CO2 + D-Ribulose5-phosphate in the cytosol. 6-Phospho-D-gluconate:NADP+ 2-oxidoreductase (decarboxylating) (EC 1.1.1.351, 1.1.1.44), encoded by WP_220575409.1.
- ADP + H+ + deoxyribose-5-phosphate <-> Thyminose + ATP in the cytosol. Deoxyribokinase (EC 2.7.1.15), encoded by WP_005781950.1.